Acidobacteriota (hariszaf/metabolic_toy_model): Transport
Organism: an organism or community that the file does not name
52 reactions and 75 genes.
The model file names no subsystems; reactions are grouped by the subsystem or pathway that their identifiers have in BiGG, VMH, KEGG or MetaCyc, so a group may be only a fragment of its pathway.

1. nitrite transport in via proton symport, reversible
   H+ [extracellular] + Nitrite [extracellular] ⇌ H+ [cytosol] + Nitrite [cytosol]
   Genes: ENSB:jsj7YY9Trmu9wjD

2. Nitrate reductase (Menaquinol-8) (periplasm)
   2 H+ [cytosol] + Nitrate [cytosol] + Menaquinol 8 [cytosol] ⇌ H2O [cytosol] + 2 H+ [extracellular] + Nitrite [cytosol] + Menaquinone 8 [cytosol]
   Genes: ENSB:diNDAt-MkESd06b

3. Nitrate reductase cytochrome-c type (2 protons translocated)
   3 H+ [extracellular] + Nitrate [cytosol] + Cytochrome-C-red [cytosol] ⇌ H2O [cytosol] + Nitrite [cytosol] + Cytochrome-C-ox [cytosol]
   Genes: ENSB:diNDAt-MkESd06b

4. hydrogenase (ubiquinone-8: 2 protons) (periplasm), EC 1.18.99.1
   2 H+ [cytosol] + H2 [cytosol] + Ubiquinone-8 [cytosol] → 2 H+ [extracellular] + Ubiquinol-8 [cytosol]
   Genes: ENSB:Jgee-mfI3_bjeFW

5. Lead (Pb+2) ABC transporter
   H2O [cytosol] + ATP [cytosol] + Pb [cytosol] → ADP [cytosol] + Phosphate [cytosol] + H+ [cytosol] + Pb [extracellular]
   Genes: ENSB:HpfWO-Iygo_aH4F or ENSB:ueDr6voG99r-qWz

6. Cadmium-translocating P-type ATPase, EC 3.6.3.3, 3.6.3.46, 3.A.3.-.-
   H2O [cytosol] + ATP [cytosol] + Cd2+ [cytosol] → ADP [cytosol] + Phosphate [cytosol] + H+ [cytosol] + Cd2+ [extracellular]
   Genes: ENSB:HpfWO-Iygo_aH4F or ENSB:ueDr6voG99r-qWz

7. cadminum transport out via antiport
   H+ [extracellular] + K+ [extracellular] + Cd2+ [cytosol] ⇌ H+ [cytosol] + K+ [cytosol] + Cd2+ [extracellular]
   Genes: ENSB:xftrImPsn263D-w or ENSB:QuUXgDToCzZdrKy

8. H2Ot5
   H2O [cytosol] → H2O [extracellular]
   Genes: ENSB:SKglq9scaTCDEfa

9. Glucose dehydrogenase (ubiquinone-8 as acceptor) (periplasm)
   H2O [cytosol] + D-Glucose [cytosol] + Ubiquinone-8 [extracellular] → H+ [cytosol] + GLCN [cytosol] + Ubiquinol-8 [extracellular]
   Genes: ENSB:CM-cvPnfMLQ_HdG

10. Urea-ABC transport
   H2O [cytosol] + ATP [cytosol] + Urea [extracellular] → ADP [cytosol] + Phosphate [cytosol] + H+ [cytosol] + Urea [cytosol]
   Genes: ENSB:d303wizv8yPp7_0 or ENSB:8laifIHbIcqTWDB or ENSB:SSVLIaEQ0e73COs or ENSB:Ad3fwaRPxkSllWP or ENSB:eVexajLKs2x4cnv

11. NAD(P) transhydrogenase (periplasm), EC 1.6.1.1
   NADH [cytosol] + NADP [cytosol] + 2 H+ [extracellular] ⇌ NAD [cytosol] + NADPH [cytosol] + 2 H+ [cytosol]
   Genes: ENSB:62LT_BcUR9YWmkz

12. L-arabinose transport via proton symport
   H+ [extracellular] + L-Arabinose [extracellular] ⇌ H+ [cytosol] + L-Arabinose [cytosol]
   Genes: ENSB:8EoMlqJ8oYuUiX1

13. oligopeptide-transporting ATPase, EC 3.6.3.23, 3.A.1.5.-
   H2O [cytosol] + ATP [cytosol] + Cys-Gly [extracellular] → ADP [cytosol] + Phosphate [cytosol] + H+ [cytosol] + Cys-Gly [cytosol]
   Genes: ENSB:snmXkqdGyb-CeD0

14. Ammonia transport via diffusion
   NH3 [extracellular] ⇌ NH3 [cytosol]
   Genes: ENSB:VZpfbMppARTWdZw

15. nickel transport via ABC system, EC 3.6.3.24, 7.2.2.i
   H2O [cytosol] + ATP [cytosol] + Ni2+ [extracellular] → ADP [cytosol] + Phosphate [cytosol] + H+ [cytosol] + Ni2+ [cytosol]
   Genes: ENSB:q_NAr0B87SPTapO or ENSB:tdn3_LPb--2vLoD or ENSB:JiqcNkpkTs31Oos

16. phosphate-transporting ATPase, EC 3.6.3.27, 3.A.1.7.-, 7.3.2.1
   H2O [cytosol] + ATP [cytosol] + Phosphate [extracellular] → ADP [cytosol] + 2 Phosphate [cytosol] + H+ [cytosol]
   Genes: ENSB:dP1wOLrs_bdltAj or ENSB:GwHdUonGsnSc_LR or ENSB:ZbGLJ3SkJu2NuQC or ENSB:ZFneolpL4pVsAsp or ENSB:NItxJjSd-M4-uE6 or ENSB:YAiQE_9YQ44M4Un or ENSB:8Wya2nrvyIQP2cJ or ENSB:tiSHSAFHrO0uX5k or ENSB:DRVszfglpVrHyxt

17. cytochrome oxidase bo3 (ubiquinol-8: 2.5 protons)
   0.5 O2 [cytosol] + 2.5 H+ [cytosol] + Ubiquinol-8 [cytosol] → H2O [cytosol] + 2.5 H+ [extracellular] + Ubiquinone-8 [cytosol]
   Genes: ENSB:5yy6tYfaFdADRce or (ENSB:2rF75MTJ2w-k78F and ENSB:Jgee-mfI3_bjeFW)

18. Transport of citrate, extracellular, EC 2.A.1.6.-
   H+ [extracellular] + Citrate [extracellular] ⇌ H+ [cytosol] + Citrate [cytosol]
   Genes: ENSB:kfpqLQBqkMAzBN5

19. Transport of deoxycytidine, extracellular
   H+ [extracellular] + Deoxycytidine [extracellular] ⇌ H+ [cytosol] + Deoxycytidine [cytosol]
   Genes: ENSB:-7TJmYkrTyEUCdV

20. Pantothenate sodium symporter (periplasm)
   PAN [extracellular] + Na+ [extracellular] ⇌ PAN [cytosol] + Na+ [cytosol]
   Genes: ENSB:CakyORvOIe9TFi7 or ENSB:e33DXqyV2lgQ07o

21. D-xylose transport in via proton symport
   H+ [extracellular] + Xylose [extracellular] ⇌ H+ [cytosol] + Xylose [cytosol]
   Genes: ENSB:8EoMlqJ8oYuUiX1

22. D-glucuronate transport via proton symport, reversible, EC 2.A.1.14.-
   H+ [extracellular] + Glucuronate [extracellular] ⇌ H+ [cytosol] + Glucuronate [cytosol]
   Genes: ENSB:THzSdftK0jhZ97e

23. NADH dehydrogenase (ubiquinone-8 & 3.5 protons), EC 1.6.5.3
   NADH [cytosol] + 4.5 H+ [cytosol] + Ubiquinone-8 [cytosol] ⇌ NAD [cytosol] + 3.5 H+ [extracellular] + Ubiquinol-8 [cytosol]
   Genes: ENSB:3g34N0wh38QdYtG and ENSB:T94ju6OEzATVH4v and ENSB:MYs-6ec3f8__8bt and ENSB:1TMfz3oTLAoIDbB and ENSB:QS448PQLIgJLlIO and ENSB:77-qU9g8INthTNM and ENSB:MfD1An3Vv_QSELB and ENSB:RckcIQoE5X03qe2 and ENSB:HcitP_pCgyGBNYw and ENSB:fDNfeoqvYMm4YBu and ENSB:JIR-pLP1apew1E5 and ENSB:8i6XQ-yOko3jsQ8 and ENSB:BDmVHRqKGDPZT6L and ENSB:xKsjmwsHPPsw72O

24. D-galacturonate transport via proton symport, reversible, EC 2.A.1.14.-
   H+ [extracellular] + D-Galacturonate [extracellular] ⇌ H+ [cytosol] + D-Galacturonate [cytosol]
   Genes: ENSB:THzSdftK0jhZ97e

25. Heme transport via ABC system
   H2O [cytosol] + ATP [cytosol] + Heme [extracellular] → ADP [cytosol] + Phosphate [cytosol] + Heme [cytosol] + H+ [cytosol]
   Genes: ENSB:hcmO0S8MzTPa3Xk or ENSB:pSc-bHk6m_FYP-V

26. D-galactose transport in via proton symport
   H+ [extracellular] + Galactose [extracellular] ⇌ H+ [cytosol] + Galactose [cytosol]
   Genes: ENSB:2alMVoTpXo7n2qK or ENSB:8EoMlqJ8oYuUiX1

27. K(+)-importing ATPase, EC 3.6.3.10, 3.6.3.12, 7.2.2.d
   H2O [cytosol] + ATP [cytosol] + K+ [extracellular] → ADP [cytosol] + Phosphate [cytosol] + H+ [cytosol] + K+ [cytosol]
   Genes: ENSB:EXQch4BDRd9ZM-O or ENSB:1TrpUXTYtMo9C8Q or ENSB:fbfwbHBF8bHwzXj

28. iron (II) transport via diffusion (extracellular to periplasm)
   Fe2+ [cytosol] ⇌ Fe2+ [extracellular]
   Genes: ENSB:iYy3a2VIPI3C5sA

29. ZN2t4
   Zn2+ [cytosol] + H+ [extracellular] + K+ [extracellular] ⇌ Zn2+ [extracellular] + H+ [cytosol] + K+ [cytosol]
   Genes: ENSB:xftrImPsn263D-w or ENSB:QuUXgDToCzZdrKy

30. formate transport in via proton symport
   Formate [extracellular] + H+ [extracellular] ⇌ Formate [cytosol] + H+ [cytosol]
   Genes: ENSB:cZqfStSvF-BiHzN

31. Proton sodium antiport
   H+ [cytosol] + Na+ [extracellular] ⇌ H+ [extracellular] + Na+ [cytosol]
   Genes: ENSB:l4Z2kxHO6BqKq4u or ENSB:l4Z2kxHO6BqKq4u

32. manganese transport in via proton symport, EC 2.A.55.-.-
   Mn2+ [extracellular] + H+ [extracellular] → Mn2+ [cytosol] + H+ [cytosol]
   Genes: ENSB:Myj63M9fsVBdWWa or ENSB:auAuMTQvf9EyKRH

33. chloride (Cl-1) transport via diffusion (extracellular to periplasm)
   Cl- [cytosol] ⇌ Cl- [extracellular]
   Genes: ENSB:tyY2h8uYq8g0XT4 or ENSB:tyY2h8uYq8g0XT4

34. Mercury (Hg+2) ABC transporter (periplasm)
   H2O [cytosol] + ATP [cytosol] + Hg2+ [cytosol] → ADP [cytosol] + Phosphate [cytosol] + H+ [cytosol] + Hg2+ [extracellular]
   Genes: ENSB:HpfWO-Iygo_aH4F or ENSB:ueDr6voG99r-qWz

35. ethanolamine transport in/out via proton symport, EC 2.A.3.5.-
   H+ [extracellular] + Aminoethanol [extracellular] ⇌ H+ [cytosol] + Aminoethanol [cytosol]
   Genes: ENSB:DV5IXxvJEQ0pjqo

36. nitrate transport in via proton symport
   H+ [extracellular] + Nitrate [extracellular] ⇌ H+ [cytosol] + Nitrate [cytosol]
   Genes: ENSB:jsj7YY9Trmu9wjD

37. Nitrate reductase (Ubiquinol-8) (periplasm), EC 1.7.99.4
   2 H+ [cytosol] + Nitrate [cytosol] + Ubiquinol-8 [cytosol] → H2O [cytosol] + 2 H+ [extracellular] + Nitrite [cytosol] + Ubiquinone-8 [cytosol]
   Genes: ENSB:diNDAt-MkESd06b

38. cytochrome oxidase bd (menaquinol-8: 2 protons) (periplasm)
   0.5 O2 [cytosol] + 2 H+ [cytosol] + Menaquinol 8 [cytosol] → H2O [cytosol] + 2 H+ [extracellular] + Menaquinone 8 [cytosol]
   Genes: ENSB:5yy6tYfaFdADRce or ENSB:2rF75MTJ2w-k78F or ENSB:Jgee-mfI3_bjeFW

39. L-fucose transport via proton symport
   H+ [extracellular] + L-Fucose [extracellular] ⇌ H+ [cytosol] + L-Fucose [cytosol]
   Genes: ENSB:Tg5ZVSUnQwFlgk5

40. sulfate transport in via proton symport, EC 2.A.53.-.-
   Sulfate [extracellular] + H+ [extracellular] ⇌ Sulfate [cytosol] + H+ [cytosol]
   Genes: ENSB:CPBMAWWjzp6rhdP

41. cytochrome-c oxidase (H+/e- = 2), EC 1.9.3.1
   0.5 O2 [cytosol] + 6 H+ [cytosol] + 2 Cytochrome c2+ [cytosol] → H2O [cytosol] + 4 H+ [extracellular] + 2 Cytochrome c3+ [cytosol]
   Genes: (ENSB:7kgGak_7c9yGy3y or ENSB:DdP-izqZcb8waJ1) and (ENSB:5yvBUwn6C5A3eI5 or ENSB:HW8cmC0sIOiJ9le) and (ENSB:i8wtVqBokrsURB_ or ENSB:ksJTNSKLeC1mubO)

42. Biotin ABC transporter
   H2O [cytosol] + ATP [cytosol] + BIOT [extracellular] → ADP [cytosol] + Phosphate [cytosol] + H+ [cytosol] + BIOT [cytosol]
   Genes: ENSB:lj930GyXrh1NNMD

43. Potassium uptake, EC 1.A.1.-.-
   K+ [extracellular] ⇌ K+ [cytosol]
   Genes: ENSB:CBNvxdx3qsqyijF

44. L-rhamnose transport via proton symport
   H+ [extracellular] + L-Rhamnose [extracellular] ⇌ H+ [cytosol] + L-Rhamnose [cytosol]
   Genes: ENSB:4URC9QUMt0IhbEh

45. D-alanyl-D-alanine (DalaDala) transport via ABC system (periplasm), EC 3.6.3.23
   H2O [cytosol] + ATP [cytosol] + Ala-Ala [extracellular] → ADP [cytosol] + Phosphate [cytosol] + H+ [cytosol] + Ala-Ala [cytosol]
   Genes: ENSB:snmXkqdGyb-CeD0

46. Mg2+-importing ATPase, EC 3.6.3.2, 7.2.2.m
   H2O [cytosol] + ATP [cytosol] + Mg [extracellular] → ADP [cytosol] + Phosphate [cytosol] + H+ [cytosol] + Mg [cytosol]

47. ATP phosphohydrolase (ferric-ion-transporting), EC 3.6.3.30, 7.2.2.e
   H2O [cytosol] + ATP [cytosol] + fe3 [extracellular] → ADP [cytosol] + Phosphate [cytosol] + H+ [cytosol] + fe3 [cytosol]

48. O2 transport via diffusion
   O2 [extracellular] ⇌ O2 [cytosol]

49. Methanol diffusion
   Methanol [extracellular] ⇌ Methanol [cytosol]

50. CO2 transporter via diffusion
   CO2 [extracellular] ⇌ CO2 [cytosol]

51. Copper transport via ABC system
   H2O [cytosol] + ATP [cytosol] + Cu2+ [extracellular] → ADP [cytosol] + Phosphate [cytosol] + Cu2+ [cytosol] + H+ [cytosol]
   Genes: ENSB:HpfWO-Iygo_aH4F or ENSB:ueDr6voG99r-qWz

52. Copper-transporting ATPase, EC 3.6.3.-, 3.6.3.4, 3.A.3.-.-
   H2O [cytosol] + ATP [cytosol] + Cu2+ [cytosol] → ADP [cytosol] + Phosphate [cytosol] + Cu2+ [extracellular] + H+ [cytosol]
   Genes: ENSB:HpfWO-Iygo_aH4F or ENSB:ueDr6voG99r-qWz